Reactions with no subsystem in an organism or community that the file does not name (part 12 of 494)
Subsystem of ME_matrix_GlcAer_WT (opencobra/cobratoolbox), a genome-scale metabolic model of an organism or community that the file does not name. It holds 61636 reactions.

- b2695_RNA + 2 mg2 <-> b2695_tRNA_Mg2. b2695_tRNA_Mg_BIND, no gene assigned.
- Dus_gen + b2695_tRNA_Mg2 + H+ + NADPH <-> b2695_tRNA_Mg2_Dus_gen_cplx. b2695_tRNA_20A_MODIF_1, no gene assigned.
- b2695_tRNA_Mg2_Dus_gen_cplx -> Dus_gen_inact + b2695_tRNA_1 + NADP+. b2695_tRNA_20A_MODIF_2, no gene assigned.
- IscS_dim_S-SH + ThiI_mono + ATP C10H12N5O13P3 + b2814_tRNA_5 + mg2 + Reduced thioredoxin <-> b2814_tRNA_5_ThiI_mono_cplx. b2814_tRNA_8_MODIF_1, no gene assigned.
- b2814_tRNA_5_ThiI_mono_cplx -> IscS_dim_S-H + ThiI_mono_inact + AMP C10H12N5O7P + H+ + metZ_tRNA + mg2 + Diphosphate + Oxidized thioredoxin. b2814_tRNA_8_MODIF_2, no gene assigned.
- b2814_RNA + 2 mg2 <-> b2814_tRNA_Mg2. b2814_tRNA_Mg_BIND, no gene assigned.
- IscS_dim_S-SH + ThiI_mono + ATP C10H12N5O13P3 + b2815_tRNA_5 + mg2 + Reduced thioredoxin <-> b2815_tRNA_5_ThiI_mono_cplx. b2815_tRNA_8_MODIF_1, no gene assigned.
- b2815_tRNA_5_ThiI_mono_cplx -> IscS_dim_S-H + ThiI_mono_inact + AMP C10H12N5O7P + H+ + metW_tRNA + mg2 + Diphosphate + Oxidized thioredoxin. b2815_tRNA_8_MODIF_2, no gene assigned.
- b2815_RNA + 2 mg2 <-> b2815_tRNA_Mg2. b2815_tRNA_Mg_BIND, no gene assigned.
- IscS_dim_S-SH + ThiI_mono + ATP C10H12N5O13P3 + b2816_tRNA_5 + mg2 + Reduced thioredoxin <-> b2816_tRNA_5_ThiI_mono_cplx. b2816_tRNA_8_MODIF_1, no gene assigned.
- b2816_tRNA_5_ThiI_mono_cplx -> IscS_dim_S-H + ThiI_mono_inact + AMP C10H12N5O7P + H+ + metV_tRNA + mg2 + Diphosphate + Oxidized thioredoxin. b2816_tRNA_8_MODIF_2, no gene assigned.
- b2816_RNA + 2 mg2 <-> b2816_tRNA_Mg2. b2816_tRNA_Mg_BIND, no gene assigned.
- IscS_dim_S-SH + ThiI_mono + ATP C10H12N5O13P3 + b2864_tRNA_3 + mg2 + Reduced thioredoxin <-> b2864_tRNA_3_ThiI_mono_cplx. b2864_tRNA_8_MODIF_1, no gene assigned.
- b2864_tRNA_3_ThiI_mono_cplx + 0.1 glyU_tRNA_min_slack + 100000 glyU_tRNA_max_slack -> IscS_dim_S-H + ThiI_mono_inact + AMP C10H12N5O7P + glyU_tRNA + H+ + mg2 + Diphosphate + Oxidized thioredoxin. b2864_tRNA_8_MODIF_2, no gene assigned.
- b2864_RNA + 2 mg2 <-> b2864_tRNA_Mg2. b2864_tRNA_Mg_BIND, no gene assigned.
- Dus_gen + b2864_tRNA_Mg2 + H+ + NADPH <-> b2864_tRNA_Mg2_Dus_gen_cplx. b2864_tRNA_20_MODIF_1, no gene assigned.
- b2864_tRNA_Mg2_Dus_gen_cplx -> Dus_gen_inact + b2864_tRNA_1 + NADP+. b2864_tRNA_20_MODIF_2, no gene assigned.
- TrmA_mono + amet + b2864_tRNA_1 <-> b2864_tRNA_1_TrmA_mono_cplx. b2864_tRNA_54_MODIF_1, no gene assigned.
- b2864_tRNA_1_TrmA_mono_cplx -> TrmA_mono_inact + S-Adenosyl-L-homocysteine + b2864_tRNA_2 + H+. b2864_tRNA_54_MODIF_2, no gene assigned.
- TruB_mono + b2864_tRNA_2 <-> b2864_tRNA_2_TruB_mono_cplx. b2864_tRNA_55_MODIF_1, no gene assigned.
- b2864_tRNA_2_TruB_mono_cplx -> TruB_mono_inact + b2864_tRNA_3. b2864_tRNA_55_MODIF_2, no gene assigned.
- IscS_dim_S-SH + ThiI_mono + ATP C10H12N5O13P3 + b2864_v1_tRNA_3 + mg2 + Reduced thioredoxin <-> b2864_v1_tRNA_3_ThiI_mono_cplx. b2864_v1_tRNA_8_MODIF_1, no gene assigned.
- b2864_v1_tRNA_3_ThiI_mono_cplx + 0.1 glyU_tRNA_min_slack + 100000 glyU_tRNA_max_slack -> IscS_dim_S-H + ThiI_mono_inact + AMP C10H12N5O7P + glyU_tRNA + H+ + mg2 + Diphosphate + Oxidized thioredoxin. b2864_v1_tRNA_8_MODIF_2, no gene assigned.
- b2864_v1_RNA + 2 mg2 <-> b2864_v1_tRNA_Mg2. b2864_v1_tRNA_Mg_BIND, no gene assigned.
- Dus_gen + b2864_v1_tRNA_Mg2 + H+ + NADPH <-> b2864_v1_tRNA_Mg2_Dus_gen_cplx. b2864_v1_tRNA_20_MODIF_1, no gene assigned.
- b2864_v1_tRNA_Mg2_Dus_gen_cplx -> Dus_gen_inact + b2864_v1_tRNA_1 + NADP+. b2864_v1_tRNA_20_MODIF_2, no gene assigned.
- TrmA_mono + amet + b2864_v1_tRNA_1 <-> b2864_v1_tRNA_1_TrmA_mono_cplx. b2864_v1_tRNA_54_MODIF_1, no gene assigned.
- b2864_v1_tRNA_1_TrmA_mono_cplx -> TrmA_mono_inact + S-Adenosyl-L-homocysteine + b2864_v1_tRNA_2 + H+. b2864_v1_tRNA_54_MODIF_2, no gene assigned.
- TruB_mono + b2864_v1_tRNA_2 <-> b2864_v1_tRNA_2_TruB_mono_cplx. b2864_v1_tRNA_55_MODIF_1, no gene assigned.
- b2864_v1_tRNA_2_TruB_mono_cplx -> TruB_mono_inact + b2864_v1_tRNA_3. b2864_v1_tRNA_55_MODIF_2, no gene assigned.
- IscS_dim_S-SH + ThiI_mono + ATP C10H12N5O13P3 + b2967_tRNA_9 + mg2 + Reduced thioredoxin <-> b2967_tRNA_9_ThiI_mono_cplx. b2967_tRNA_8_MODIF_1, no gene assigned.
- b2967_tRNA_9_ThiI_mono_cplx -> IscS_dim_S-H + ThiI_mono_inact + AMP C10H12N5O7P + H+ + mg2 + pheV_tRNA + Diphosphate + Oxidized thioredoxin. b2967_tRNA_8_MODIF_2, no gene assigned.
- b2967_RNA + 2 mg2 <-> b2967_tRNA_Mg2. b2967_tRNA_Mg_BIND, no gene assigned.
- Dus_gen + b2967_tRNA_Mg2 + H+ + NADPH <-> b2967_tRNA_Mg2_Dus_gen_cplx. b2967_tRNA_16_MODIF_1, no gene assigned.
- b2967_tRNA_Mg2_Dus_gen_cplx -> Dus_gen_inact + b2967_tRNA_1 + NADP+. b2967_tRNA_16_MODIF_2, no gene assigned.
- Dus_gen + b2967_tRNA_1 + H+ + NADPH <-> b2967_tRNA_1_Dus_gen_cplx. b2967_tRNA_20_MODIF_1, no gene assigned.
- b2967_tRNA_1_Dus_gen_cplx -> Dus_gen_inact + b2967_tRNA_2 + NADP+. b2967_tRNA_20_MODIF_2, no gene assigned.
- RluA_mono + b2967_tRNA_2 <-> b2967_tRNA_2_RluA_mono_cplx. b2967_tRNA_32_MODIF_1, no gene assigned.
- b2967_tRNA_2_RluA_mono_cplx -> RluA_mono_inact + b2967_tRNA_3. b2967_tRNA_32_MODIF_2, no gene assigned.
- IscS_dim_S-SH + MiaA_dim + MiaB_mono + 2 amet + b2967_tRNA_3 + dmpp + Flavodoxin (reduced) - obsolete <-> b2967_tRNA_3_MiaA_dim-MiaB_mono_cplx. b2967_tRNA_37_MODIF_1, no gene assigned.
- b2967_tRNA_3_MiaA_dim-MiaB_mono_cplx -> IscS_dim_S-H + MiaA_dim_inact + MiaB_mono_inact + S-Adenosyl-L-homocysteine + b2967_tRNA_4 + dad-5 + Flavodoxin (oxidized) - obsolete + 2 H+ + met-L + Diphosphate. b2967_tRNA_37_MODIF_2, no gene assigned.
- TruA_dim + b2967_tRNA_4 <-> b2967_tRNA_4_TruA_dim_cplx. b2967_tRNA_39_MODIF_1, no gene assigned.
- b2967_tRNA_4_TruA_dim_cplx -> TruA_dim_inact + b2967_tRNA_5. b2967_tRNA_39_MODIF_2, no gene assigned.
- YggH_mono + amet + b2967_tRNA_5 <-> b2967_tRNA_5_YggH_mono_cplx. b2967_tRNA_46_MODIF_1, no gene assigned.
- b2967_tRNA_5_YggH_mono_cplx -> YggH_mono_inact + S-Adenosyl-L-homocysteine + b2967_tRNA_6 + H+. b2967_tRNA_46_MODIF_2, no gene assigned.
- AcpT_tRNA_pos_47_acp3U + amet + b2967_tRNA_6 <-> b2967_tRNA_6_AcpT_tRNA_pos_47_acp3U_cplx. b2967_tRNA_47_MODIF_1, no gene assigned.
- b2967_tRNA_6_AcpT_tRNA_pos_47_acp3U_cplx -> 5mta + AcpT_tRNA_pos_47_acp3U_inact + b2967_tRNA_7 + H+. b2967_tRNA_47_MODIF_2, no gene assigned.
- TrmA_mono + amet + b2967_tRNA_7 <-> b2967_tRNA_7_TrmA_mono_cplx. b2967_tRNA_54_MODIF_1, no gene assigned.
- b2967_tRNA_7_TrmA_mono_cplx -> TrmA_mono_inact + S-Adenosyl-L-homocysteine + b2967_tRNA_8 + H+. b2967_tRNA_54_MODIF_2, no gene assigned.
- TruB_mono + b2967_tRNA_8 <-> b2967_tRNA_8_TruB_mono_cplx. b2967_tRNA_55_MODIF_1, no gene assigned.
- b2967_tRNA_8_TruB_mono_cplx -> TruB_mono_inact + b2967_tRNA_9. b2967_tRNA_55_MODIF_2, no gene assigned.
- Met_RS_dim + ATP C10H12N5O13P3 + H2O + met-L -> Met_RS_met_amp + H+ + Diphosphate. Met_RS_CHARGb, no gene assigned.
- MetK_mono + ATP C10H12N5O13P3 + H2O + met-L -> MetK_met-L_cplx. METAT_MetK_A, no gene assigned.
- MetK_met-L_cplx -> MetK_amet_cplx. METAT_MetK_B, no gene assigned.
- MetK_amet_cplx -> amet + Phosphate + Diphosphate + MetK_mono_inact. METAT_MetK_C, no gene assigned.
- MetK_mono_inact -> MetK_mono + DM_MetK_mono_ProtM_min_slack + DM_MetK_mono_ProtM_max_slack. MetK_DREC, no gene assigned.
- MetK_mono + DM_MetK_mono_ProtM_min_slack + 100000 DM_MetK_mono_ProtM_max_slack ->. DM_MetK_mono, no gene assigned.
- PrfA_mono + PrmC_mono + amet -> PrmC_RF1_cplx. RF1_FORM1, no gene assigned.
- PrmC_RF1_cplx -> PrmC_mono_inact + RF1_mono_inact + S-Adenosyl-L-homocysteine + H+. RF1_FORM2, no gene assigned.
- PrmC_mono_inact -> PrmC_mono + PrmC_mono_Prot_min_slack + PrmC_mono_Prot_max_slack. PrmC_mono_RECYCL, no gene assigned.
- PrfB_mono + PrmC_mono + amet <-> PrmC_RF2_cplx. RF2_FORM1, no gene assigned.
- PrmC_RF2_cplx -> PrmC_mono_inact + RF2_mono_inact + S-Adenosyl-L-homocysteine + H+. RF2_FORM2, no gene assigned.
- RF2_mono_inact -> RF2_mono + RF2_mono_Prot_min_slack + RF2_mono_Prot_max_slack. RF2_mono_RECYCL, no gene assigned.
- 18 RF2_mono + 18 RF3_mono.GDP + 18 Rrf_mono + rib_70_elo2_b0003_18_cplx <-> tl_term_b0003_18_rib_cplx2. tl_term_b0003_18_rib_RF2_1, no gene assigned.
- 18 GTP C10H12N5O14P3 + 36 H2O + tl_term_b0003_18_rib_cplx2 -> 18 EF-G.GDP + 18 EF-Tu.GDP + 18 RF2_mono_inact + 18 RF3_mono.GDP_inact + 18 Rrf_mono_inact + 18 asn1_tRNA + 18 b0003 [aa] + b0003_mRNA_2 + 18 GDP C10H12N5O11P2 + 54 H+ + 54 Phosphate + 18 rib_70. tl_term_b0003_18_rib_RF2_2, no gene assigned.
- RF3_mono.GDP_inact -> RF3_mono.GDP + RF3_mono.GDP_Prot_min_slack + RF3_mono.GDP_Prot_max_slack. RF3_mono.GDP_RECYCL, no gene assigned.
- RF1_mono + RF3_mono.GDP + Rrf_mono + rib_70_elo2_b0001_1_cplx <-> tl_term_b0001_1_rib_cplx. tl_term_b0001_1_rib1, no gene assigned.
- GTP C10H12N5O14P3 + 2 H2O + tl_term_b0001_1_rib_cplx -> EF-G.GDP + EF-Tu.GDP + RF1_mono_inact + RF3_mono.GDP_inact + Rrf_mono_inact + b0001 [aa] + b0001_mRNA_2 + GDP C10H12N5O11P2 + gly1_tRNA + 3 H+ + 3 Phosphate + rib_70. tl_term_b0001_1_rib2, no gene assigned.
- RF1_mono_inact -> RF1_mono + RF1_mono_Prot_min_slack + RF1_mono_Prot_max_slack. RF1_mono_RECYCL, no gene assigned.
- RF1_mono + RF3_mono.GDP + Rrf_mono + rib_70_elo2_b0002_1_cplx <-> tl_term_b0002_1_rib_cplx. tl_term_b0002_1_rib1, no gene assigned.
- GTP C10H12N5O14P3 + 2 H2O + tl_term_b0002_1_rib_cplx -> EF-G.GDP + EF-Tu.GDP + RF1_mono_inact + RF3_mono.GDP_inact + Rrf_mono_inact + b0002 [aa] + b0002_mRNA_2 + GDP C10H12N5O11P2 + 3 H+ + 3 Phosphate + rib_70 + val2_tRNA. tl_term_b0002_1_rib2, no gene assigned.
- Rrf_mono_inact -> Rrf_mono + Rrf_mono_Prot_min_slack + Rrf_mono_Prot_max_slack. Rrf_mono_RECYCL, no gene assigned.
- 24 RF1_mono + 24 RF3_mono.GDP + 24 Rrf_mono + rib_70_elo2_b0002_24_cplx <-> tl_term_b0002_24_rib_cplx. tl_term_b0002_24_rib1, no gene assigned.
- 24 GTP C10H12N5O14P3 + 48 H2O + tl_term_b0002_24_rib_cplx -> 24 EF-G.GDP + 24 EF-Tu.GDP + 24 RF1_mono_inact + 24 RF3_mono.GDP_inact + 24 Rrf_mono_inact + 24 b0002 [aa] + b0002_mRNA_2 + 24 GDP C10H12N5O11P2 + 72 H+ + 72 Phosphate + 24 rib_70 + 24 val2_tRNA. tl_term_b0002_24_rib2, no gene assigned.
- b0002_mRNA_2 -> b0002_mRNA_1 + b0002_min_slack + b0002_max_slack. b0002_CONV2, no gene assigned.
- Val_RS_val_amp + val2_tRNA -> ValS_mono_inact + AMP C10H12N5O7P + val2_tRNA_val + val2_tRNA_min_slack + val2_tRNA_max_slack. val2_tRNA_CHARG, no gene assigned.
- ValS_mono_inact -> ValS_mono + ValS_mono_Prot_min_slack + ValS_mono_Prot_max_slack. ValS_mono_RECYCL, no gene assigned.
- ValS_mono + ATP C10H12N5O13P3 + H2O + val-L -> Val_RS_val_amp + H+ + Diphosphate. Val_RS_CHARG, no gene assigned.
- Val_RS_val_amp + val1_tRNA -> ValS_mono_inact + AMP C10H12N5O7P + val1_tRNA_val + val1_tRNA_min_slack + val1_tRNA_max_slack. val1_tRNA_CHARG, no gene assigned.
- valT_tRNA + 0.1 val1_tRNA_min_slack + 100000 val1_tRNA_max_slack -> val1_tRNA. valT_to_val1, no gene assigned.
- valU_tRNA + 0.1 val1_tRNA_min_slack + 100000 val1_tRNA_max_slack -> val1_tRNA. valU_to_val1, no gene assigned.
- valX_tRNA + 0.1 val1_tRNA_min_slack + 100000 val1_tRNA_max_slack -> val1_tRNA. valX_to_val1, no gene assigned.
- valY_tRNA + 0.1 val1_tRNA_min_slack + 100000 val1_tRNA_max_slack -> val1_tRNA. valY_to_val1, no gene assigned.
- valZ_tRNA + 0.1 val1_tRNA_min_slack + 100000 val1_tRNA_max_slack -> val1_tRNA. valZ_to_val1, no gene assigned.
- EF-Tu.GTP + val1_tRNA_val -> EF-Tu.GTP.val1-tRNA. TC_val1, no gene assigned.
- 86 EF-G.GTP + 18 EF-Tu.GTP.ala1-tRNA + EF-Tu.GTP.ala2-tRNA + 7 EF-Tu.GTP.arg1-tRNA + 6 EF-Tu.GTP.asn1-tRNA + 2 EF-Tu.GTP.asp1-tRNA + 4 EF-Tu.GTP.gln1-tRNA + EF-Tu.GTP.gln2-tRNA + 3 EF-Tu.GTP.glu1-tRNA + 2 EF-Tu.GTP.gly1-tRNA + 3 EF-Tu.GTP.hisR-tRNA + 7 EF-Tu.GTP.ile1-tRNA + 3 EF-Tu.GTP.leu1-tRNA + 14 EF-Tu.GTP.lys1-tRNA + 3 EF-Tu.GTP.met1-tRNA + 2 EF-Tu.GTP.phe1-tRNA + EF-Tu.GTP.pro1-tRNA + 2 EF-Tu.GTP.ser2-tRNA + EF-Tu.GTP.serT-tRNA + EF-Tu.GTP.serV-tRNA + 2 EF-Tu.GTP.thr2-tRNA + EF-Tu.GTP.tyr1-tRNA + 2 EF-Tu.GTP.val1-tRNA + 430 mg2 + rib_ini_b0023_1 -> rib_70_elo1_b0023_1_cplx. tl_elo_b0023_1_rib1, no gene assigned.
- 85 H2O + rib_70_elo1_b0023_1_cplx -> 85 EF-G.GDP + 85 EF-Tu.GDP + 17 ala1_tRNA + ala2_tRNA + 7 arg1_tRNA + 6 asn1_tRNA + 2 asp1_tRNA + fmet_tRNA + 4 gln1_tRNA + gln2_tRNA + 3 glu1_tRNA + 2 gly1_tRNA + 170 H+ + 3 hisR_tRNA + 7 ile1_tRNA + 3 leu1_tRNA + 14 lys1_tRNA + 3 met1_tRNA + 430 mg2 + 2 phe1_tRNA + 170 Phosphate + pro1_tRNA + rib_70_elo2_b0023_1_cplx + 2 ser2_tRNA + serT_tRNA + serV_tRNA + 2 thr2_tRNA + tyr1_tRNA + 2 val1_tRNA. tl_elo_b0023_1_rib2, no gene assigned.
- b3069_RNA + 2 mg2 <-> b3069_tRNA_Mg2. b3069_tRNA_Mg_BIND, no gene assigned.
- TrmH_dim + amet + b3069_tRNA_Mg2 <-> b3069_tRNA_Mg2_TrmH_dim_cplx. b3069_tRNA_18_MODIF_1, no gene assigned.
- b3069_tRNA_Mg2_TrmH_dim_cplx -> TrmH_dim_inact + S-Adenosyl-L-homocysteine + b3069_tRNA_1 + H+. b3069_tRNA_18_MODIF_2, no gene assigned.
- Dus_gen + b3069_tRNA_1 + H+ + NADPH <-> b3069_tRNA_1_Dus_gen_cplx. b3069_tRNA_20_MODIF_1, no gene assigned.
- b3069_tRNA_1_Dus_gen_cplx -> Dus_gen_inact + b3069_tRNA_2 + NADP+. b3069_tRNA_20_MODIF_2, no gene assigned.
- Dus_gen + b3069_tRNA_2 + H+ + NADPH <-> b3069_tRNA_2_Dus_gen_cplx. b3069_tRNA_20A_MODIF_1, no gene assigned.
- b3069_tRNA_2_Dus_gen_cplx -> Dus_gen_inact + b3069_tRNA_3 + NADP+. b3069_tRNA_20A_MODIF_2, no gene assigned.
- IscS_dim_S-SH + ThiI_mono + ATP C10H12N5O13P3 + b3171_tRNA_4 + mg2 + Reduced thioredoxin <-> b3171_tRNA_4_ThiI_mono_cplx. b3171_tRNA_8_MODIF_1, no gene assigned.
- b3171_tRNA_4_ThiI_mono_cplx -> IscS_dim_S-H + ThiI_mono_inact + AMP C10H12N5O7P + H+ + metY_tRNA + mg2 + Diphosphate + Oxidized thioredoxin. b3171_tRNA_8_MODIF_2, no gene assigned.
- b3171_RNA + 2 mg2 <-> b3171_tRNA_Mg2. b3171_tRNA_Mg_BIND, no gene assigned.
- IscS_dim_S-SH + ThiI_mono + ATP C10H12N5O13P3 + b3171_v1_tRNA_4 + mg2 + Reduced thioredoxin <-> b3171_v1_tRNA_4_ThiI_mono_cplx. b3171_v1_tRNA_8_MODIF_1, no gene assigned.
- b3171_v1_tRNA_4_ThiI_mono_cplx -> IscS_dim_S-H + ThiI_mono_inact + AMP C10H12N5O7P + H+ + metY_tRNA + mg2 + Diphosphate + Oxidized thioredoxin. b3171_v1_tRNA_8_MODIF_2, no gene assigned.
- b3171_v1_RNA + 2 mg2 <-> b3171_v1_tRNA_Mg2. b3171_v1_tRNA_Mg_BIND, no gene assigned.
- IscS_dim_S-SH + ThiI_mono + ATP C10H12N5O13P3 + b3171_v2_tRNA_4 + mg2 + Reduced thioredoxin <-> b3171_v2_tRNA_4_ThiI_mono_cplx. b3171_v2_tRNA_8_MODIF_1, no gene assigned.
- b3171_v2_tRNA_4_ThiI_mono_cplx -> IscS_dim_S-H + ThiI_mono_inact + AMP C10H12N5O7P + H+ + metY_tRNA + mg2 + Diphosphate + Oxidized thioredoxin. b3171_v2_tRNA_8_MODIF_2, no gene assigned.
- b3171_v2_RNA + 2 mg2 <-> b3171_v2_tRNA_Mg2. b3171_v2_tRNA_Mg_BIND, no gene assigned.
- IscS_dim_S-SH + ThiI_mono + ATP C10H12N5O13P3 + b3171_v3_tRNA_4 + mg2 + Reduced thioredoxin <-> b3171_v3_tRNA_4_ThiI_mono_cplx. b3171_v3_tRNA_8_MODIF_1, no gene assigned.
- b3171_v3_tRNA_4_ThiI_mono_cplx -> IscS_dim_S-H + ThiI_mono_inact + AMP C10H12N5O7P + H+ + metY_tRNA + mg2 + Diphosphate + Oxidized thioredoxin. b3171_v3_tRNA_8_MODIF_2, no gene assigned.
- b3171_v3_RNA + 2 mg2 <-> b3171_v3_tRNA_Mg2. b3171_v3_tRNA_Mg_BIND, no gene assigned.
- IscS_dim_S-SH + ThiI_mono + ATP C10H12N5O13P3 + b3171_v4_tRNA_4 + mg2 + Reduced thioredoxin <-> b3171_v4_tRNA_4_ThiI_mono_cplx. b3171_v4_tRNA_8_MODIF_1, no gene assigned.
- b3171_v4_tRNA_4_ThiI_mono_cplx -> IscS_dim_S-H + ThiI_mono_inact + AMP C10H12N5O7P + H+ + metY_tRNA + mg2 + Diphosphate + Oxidized thioredoxin. b3171_v4_tRNA_8_MODIF_2, no gene assigned.
- b3171_v4_RNA + 2 mg2 <-> b3171_v4_tRNA_Mg2. b3171_v4_tRNA_Mg_BIND, no gene assigned.
- b3174_RNA + 2 mg2 <-> b3174_tRNA_Mg2. b3174_tRNA_Mg_BIND, no gene assigned.
- Dus_gen + b3174_tRNA_Mg2 + H+ + NADPH <-> b3174_tRNA_Mg2_Dus_gen_cplx. b3174_tRNA_16_MODIF_1, no gene assigned.
- b3174_tRNA_Mg2_Dus_gen_cplx -> Dus_gen_inact + b3174_tRNA_1 + NADP+. b3174_tRNA_16_MODIF_2, no gene assigned.
- Dus_gen + b3174_tRNA_1 + H+ + NADPH <-> b3174_tRNA_1_Dus_gen_cplx. b3174_tRNA_17_MODIF_1, no gene assigned.
- b3174_tRNA_1_Dus_gen_cplx -> Dus_gen_inact + b3174_tRNA_2 + NADP+. b3174_tRNA_17_MODIF_2, no gene assigned.
- TrmH_dim + amet + b3174_tRNA_2 <-> b3174_tRNA_2_TrmH_dim_cplx. b3174_tRNA_18_MODIF_1, no gene assigned.
- b3174_tRNA_2_TrmH_dim_cplx -> TrmH_dim_inact + S-Adenosyl-L-homocysteine + b3174_tRNA_3 + H+. b3174_tRNA_18_MODIF_2, no gene assigned.
- Dus_gen + b3174_tRNA_3 + H+ + NADPH <-> b3174_tRNA_3_Dus_gen_cplx. b3174_tRNA_20_MODIF_1, no gene assigned.
- b3174_tRNA_3_Dus_gen_cplx -> Dus_gen_inact + b3174_tRNA_4 + NADP+. b3174_tRNA_20_MODIF_2, no gene assigned.
- TruA_dim + b3174_tRNA_4 <-> b3174_tRNA_4_TruA_dim_cplx. b3174_tRNA_38_MODIF_1, no gene assigned.
- b3174_tRNA_4_TruA_dim_cplx -> TruA_dim_inact + b3174_tRNA_5. b3174_tRNA_38_MODIF_2, no gene assigned.
- TrmA_mono + amet + b3174_tRNA_5 <-> b3174_tRNA_5_TrmA_mono_cplx. b3174_tRNA_54_MODIF_1, no gene assigned.
- b3174_tRNA_5_TrmA_mono_cplx -> TrmA_mono_inact + S-Adenosyl-L-homocysteine + b3174_tRNA_6 + H+. b3174_tRNA_54_MODIF_2, no gene assigned.
- TruB_mono + b3174_tRNA_6 <-> b3174_tRNA_6_TruB_mono_cplx. b3174_tRNA_55_MODIF_1, no gene assigned.
- b3174_tRNA_6_TruB_mono_cplx + 0.1 leuU_tRNA_min_slack + 100000 leuU_tRNA_max_slack -> TruB_mono_inact + leuU_tRNA. b3174_tRNA_55_MODIF_2, no gene assigned.
- b3273_RNA + 2 mg2 <-> b3273_tRNA_Mg2. b3273_tRNA_Mg_BIND, no gene assigned.
- Dus_gen + b3273_tRNA_Mg2 + H+ + NADPH <-> b3273_tRNA_Mg2_Dus_gen_cplx. b3273_tRNA_16_MODIF_1, no gene assigned.
- b3273_tRNA_Mg2_Dus_gen_cplx -> Dus_gen_inact + b3273_tRNA_1 + NADP+. b3273_tRNA_16_MODIF_2, no gene assigned.
- Dus_gen + b3273_tRNA_1 + H+ + NADPH <-> b3273_tRNA_1_Dus_gen_cplx. b3273_tRNA_17_MODIF_1, no gene assigned.
- b3273_tRNA_1_Dus_gen_cplx -> Dus_gen_inact + b3273_tRNA_2 + NADP+. b3273_tRNA_17_MODIF_2, no gene assigned.
- Dus_gen + b3273_tRNA_2 + H+ + NADPH <-> b3273_tRNA_2_Dus_gen_cplx. b3273_tRNA_20_MODIF_1, no gene assigned.
- b3273_tRNA_2_Dus_gen_cplx -> Dus_gen_inact + b3273_tRNA_3 + NADP+. b3273_tRNA_20_MODIF_2, no gene assigned.
- MeT_tRNA_pos_37_m6t6A + Up_tRNA_pos_37_t6A + amet + ATP C10H12N5O13P3 + b3273_v1_tRNA_3 + hco3 + mg2 + thr-L <-> b3273_v1_tRNA_3_Up_tRNA_pos_37_t6A-MeT_tRNA_pos_37_m6t6A_cplx. b3273_v1_tRNA_37_MODIF_1, no gene assigned.
- b3273_v1_tRNA_3_Up_tRNA_pos_37_t6A-MeT_tRNA_pos_37_m6t6A_cplx -> MeT_tRNA_pos_37_m6t6A_inact + Up_tRNA_pos_37_t6A_inact + S-Adenosyl-L-homocysteine + AMP C10H12N5O7P + b3273_v1_tRNA_4 + 2 H+ + H2O + mg2 + Diphosphate. b3273_v1_tRNA_37_MODIF_2, no gene assigned.
- YggH_mono + amet + b3273_v1_tRNA_4 <-> b3273_v1_tRNA_4_YggH_mono_cplx. b3273_v1_tRNA_46_MODIF_1, no gene assigned.
- b3273_v1_tRNA_4_YggH_mono_cplx -> YggH_mono_inact + S-Adenosyl-L-homocysteine + b3273_v1_tRNA_5 + H+. b3273_v1_tRNA_46_MODIF_2, no gene assigned.
- TrmA_mono + amet + b3273_v1_tRNA_5 <-> b3273_v1_tRNA_5_TrmA_mono_cplx. b3273_v1_tRNA_54_MODIF_1, no gene assigned.
- b3273_v1_tRNA_5_TrmA_mono_cplx -> TrmA_mono_inact + S-Adenosyl-L-homocysteine + b3273_v1_tRNA_6 + H+. b3273_v1_tRNA_54_MODIF_2, no gene assigned.
- TruB_mono + b3273_v1_tRNA_6 <-> b3273_v1_tRNA_6_TruB_mono_cplx. b3273_v1_tRNA_55_MODIF_1, no gene assigned.
- b3273_v1_tRNA_6_TruB_mono_cplx -> TruB_mono_inact + thrV_tRNA. b3273_v1_tRNA_55_MODIF_2, no gene assigned.
- thrV_tRNA + 0.1 thr2_tRNA_min_slack + 100000 thr2_tRNA_max_slack + 0.1 thr2_tRNA_min_slack + 100000 thr2_tRNA_max_slack -> thr2_tRNA. thrV_to_thr2, no gene assigned.
- Thr_RS_2thr_2amp + 2 thr2_tRNA -> Thr_RS_dim_inact + 2 AMP C10H12N5O7P + 2 thr2_tRNA_thr + thr2_tRNA_min_slack + thr2_tRNA_max_slack. thr2_tRNA_CHARGa, no gene assigned.
- thrT_tRNA + 0.1 thr2_tRNA_min_slack + 100000 thr2_tRNA_max_slack + 0.1 thr2_tRNA_min_slack + 100000 thr2_tRNA_max_slack -> thr2_tRNA. thrT_to_thr2, no gene assigned.
- Thr_RS_thr_amp + thr2_tRNA -> Thr_RS_dim_inact + AMP C10H12N5O7P + thr2_tRNA_thr + thr2_tRNA_min_slack + thr2_tRNA_max_slack. thr2_tRNA_CHARGb, no gene assigned.
- thrU_tRNA + 0.1 thr2_tRNA_min_slack + 100000 thr2_tRNA_max_slack + 0.1 thr2_tRNA_min_slack + 100000 thr2_tRNA_max_slack -> thr2_tRNA. thrU_to_thr2, no gene assigned.
- EF-Tu.GTP + thr2_tRNA_thr -> EF-Tu.GTP.thr2-tRNA. TC_thr2, no gene assigned.
- 172 EF-G.GTP + 36 EF-Tu.GTP.ala1-tRNA + 2 EF-Tu.GTP.ala2-tRNA + 14 EF-Tu.GTP.arg1-tRNA + 12 EF-Tu.GTP.asn1-tRNA + 4 EF-Tu.GTP.asp1-tRNA + 8 EF-Tu.GTP.gln1-tRNA + 2 EF-Tu.GTP.gln2-tRNA + 6 EF-Tu.GTP.glu1-tRNA + 4 EF-Tu.GTP.gly1-tRNA + 6 EF-Tu.GTP.hisR-tRNA + 14 EF-Tu.GTP.ile1-tRNA + 6 EF-Tu.GTP.leu1-tRNA + 28 EF-Tu.GTP.lys1-tRNA + 6 EF-Tu.GTP.met1-tRNA + 4 EF-Tu.GTP.phe1-tRNA + 2 EF-Tu.GTP.pro1-tRNA + 4 EF-Tu.GTP.ser2-tRNA + 2 EF-Tu.GTP.serT-tRNA + 2 EF-Tu.GTP.serV-tRNA + 4 EF-Tu.GTP.thr2-tRNA + 2 EF-Tu.GTP.tyr1-tRNA + 4 EF-Tu.GTP.val1-tRNA + 860 mg2 + rib_ini_b0023_2 -> rib_70_elo1_b0023_2_cplx. tl_elo_b0023_2_rib1, no gene assigned.
- 170 H2O + rib_70_elo1_b0023_2_cplx -> 170 EF-G.GDP + 170 EF-Tu.GDP + 34 ala1_tRNA + 2 ala2_tRNA + 14 arg1_tRNA + 12 asn1_tRNA + 4 asp1_tRNA + 2 fmet_tRNA + 8 gln1_tRNA + 2 gln2_tRNA + 6 glu1_tRNA + 4 gly1_tRNA + 340 H+ + 6 hisR_tRNA + 14 ile1_tRNA + 6 leu1_tRNA + 28 lys1_tRNA + 6 met1_tRNA + 860 mg2 + 4 phe1_tRNA + 340 Phosphate + 2 pro1_tRNA + rib_70_elo2_b0023_2_cplx + 4 ser2_tRNA + 2 serT_tRNA + 2 serV_tRNA + 4 thr2_tRNA + 2 tyr1_tRNA + 4 val1_tRNA. tl_elo_b0023_2_rib2, no gene assigned.
- b3273_v1_RNA + 2 mg2 <-> b3273_v1_tRNA_Mg2. b3273_v1_tRNA_Mg_BIND, no gene assigned.
- Dus_gen + b3273_v1_tRNA_Mg2 + H+ + NADPH <-> b3273_v1_tRNA_Mg2_Dus_gen_cplx. b3273_v1_tRNA_16_MODIF_1, no gene assigned.
- b3273_v1_tRNA_Mg2_Dus_gen_cplx -> Dus_gen_inact + b3273_v1_tRNA_1 + NADP+. b3273_v1_tRNA_16_MODIF_2, no gene assigned.
- Dus_gen + b3273_v1_tRNA_1 + H+ + NADPH <-> b3273_v1_tRNA_1_Dus_gen_cplx. b3273_v1_tRNA_17_MODIF_1, no gene assigned.
- b3273_v1_tRNA_1_Dus_gen_cplx -> Dus_gen_inact + b3273_v1_tRNA_2 + NADP+. b3273_v1_tRNA_17_MODIF_2, no gene assigned.
- Dus_gen + b3273_v1_tRNA_2 + H+ + NADPH <-> b3273_v1_tRNA_2_Dus_gen_cplx. b3273_v1_tRNA_20_MODIF_1, no gene assigned.
- b3273_v1_tRNA_2_Dus_gen_cplx -> Dus_gen_inact + b3273_v1_tRNA_3 + NADP+. b3273_v1_tRNA_20_MODIF_2, no gene assigned.
- b3276_RNA + 2 mg2 <-> b3276_tRNA_Mg2. b3276_tRNA_Mg_BIND, no gene assigned.
- Dus_gen + b3276_tRNA_Mg2 + H+ + NADPH <-> b3276_tRNA_Mg2_Dus_gen_cplx. b3276_tRNA_17_MODIF_1, no gene assigned.
- b3276_tRNA_Mg2_Dus_gen_cplx -> Dus_gen_inact + b3276_tRNA_1 + NADP+. b3276_tRNA_17_MODIF_2, no gene assigned.
- b3276_v1_RNA + 2 mg2 <-> b3276_v1_tRNA_Mg2. b3276_v1_tRNA_Mg_BIND, no gene assigned.
- Dus_gen + b3276_v1_tRNA_Mg2 + H+ + NADPH <-> b3276_v1_tRNA_Mg2_Dus_gen_cplx. b3276_v1_tRNA_17_MODIF_1, no gene assigned.
- b3276_v1_tRNA_Mg2_Dus_gen_cplx -> Dus_gen_inact + b3276_v1_tRNA_1 + NADP+. b3276_v1_tRNA_17_MODIF_2, no gene assigned.
- Up_tRNA_pos_37_t6A + ATP C10H12N5O13P3 + b3277_tRNA_2 + hco3 + mg2 + thr-L <-> b3277_tRNA_2_Up_tRNA_pos_37_t6A_cplx. b3277_tRNA_37_MODIF_1, no gene assigned.
- b3277_tRNA_2_Up_tRNA_pos_37_t6A_cplx -> Up_tRNA_pos_37_t6A_inact + AMP C10H12N5O7P + b3277_tRNA_3 + H+ + H2O + mg2 + Diphosphate. b3277_tRNA_37_MODIF_2, no gene assigned.
- YggH_mono + amet + b3277_tRNA_3 <-> b3277_tRNA_3_YggH_mono_cplx. b3277_tRNA_46_MODIF_1, no gene assigned.
- b3277_tRNA_3_YggH_mono_cplx -> YggH_mono_inact + S-Adenosyl-L-homocysteine + b3277_tRNA_4 + H+. b3277_tRNA_46_MODIF_2, no gene assigned.
- AcpT_tRNA_pos_47_acp3U + amet + b3277_tRNA_4 <-> b3277_tRNA_4_AcpT_tRNA_pos_47_acp3U_cplx. b3277_tRNA_47_MODIF_1, no gene assigned.
- b3277_tRNA_4_AcpT_tRNA_pos_47_acp3U_cplx -> 5mta + AcpT_tRNA_pos_47_acp3U_inact + b3277_tRNA_5 + H+. b3277_tRNA_47_MODIF_2, no gene assigned.
- TrmA_mono + amet + b3277_tRNA_5 <-> b3277_tRNA_5_TrmA_mono_cplx. b3277_tRNA_54_MODIF_1, no gene assigned.
- b3277_tRNA_5_TrmA_mono_cplx -> TrmA_mono_inact + S-Adenosyl-L-homocysteine + b3277_tRNA_6 + H+. b3277_tRNA_54_MODIF_2, no gene assigned.
- TruB_mono + b3277_tRNA_6 <-> b3277_tRNA_6_TruB_mono_cplx. b3277_tRNA_55_MODIF_1, no gene assigned.
- b3277_tRNA_6_TruB_mono_cplx -> TruB_mono_inact + b3277_tRNA_7. b3277_tRNA_55_MODIF_2, no gene assigned.
- YqcB_mono + b3277_tRNA_7 <-> b3277_tRNA_7_YqcB_mono_cplx. b3277_tRNA_65_MODIF_1, no gene assigned.
- b3277_tRNA_7_YqcB_mono_cplx -> YqcB_mono_inact + ileU_tRNA. b3277_tRNA_65_MODIF_2, no gene assigned.
- ileU_tRNA + 0.1 ile1_tRNA_min_slack + 100000 ile1_tRNA_max_slack -> ile1_tRNA. ileU_to_ile1, no gene assigned.
- b3277_RNA + 2 mg2 <-> b3277_tRNA_Mg2. b3277_tRNA_Mg_BIND, no gene assigned.
- Dus_gen + b3277_tRNA_Mg2 + H+ + NADPH <-> b3277_tRNA_Mg2_Dus_gen_cplx. b3277_tRNA_20_MODIF_1, no gene assigned.
- b3277_tRNA_Mg2_Dus_gen_cplx -> Dus_gen_inact + b3277_tRNA_1 + NADP+. b3277_tRNA_20_MODIF_2, no gene assigned.
- Dus_gen + b3277_tRNA_1 + H+ + NADPH <-> b3277_tRNA_1_Dus_gen_cplx. b3277_tRNA_20A_MODIF_1, no gene assigned.
- b3277_tRNA_1_Dus_gen_cplx -> Dus_gen_inact + b3277_tRNA_2 + NADP+. b3277_tRNA_20A_MODIF_2, no gene assigned.
- Up_tRNA_pos_37_t6A + ATP C10H12N5O13P3 + b3277_v1_tRNA_2 + hco3 + mg2 + thr-L <-> b3277_v1_tRNA_2_Up_tRNA_pos_37_t6A_cplx. b3277_v1_tRNA_37_MODIF_1, no gene assigned.
- b3277_v1_tRNA_2_Up_tRNA_pos_37_t6A_cplx -> Up_tRNA_pos_37_t6A_inact + AMP C10H12N5O7P + b3277_v1_tRNA_3 + H+ + H2O + mg2 + Diphosphate. b3277_v1_tRNA_37_MODIF_2, no gene assigned.
- YggH_mono + amet + b3277_v1_tRNA_3 <-> b3277_v1_tRNA_3_YggH_mono_cplx. b3277_v1_tRNA_46_MODIF_1, no gene assigned.
- b3277_v1_tRNA_3_YggH_mono_cplx -> YggH_mono_inact + S-Adenosyl-L-homocysteine + b3277_v1_tRNA_4 + H+. b3277_v1_tRNA_46_MODIF_2, no gene assigned.
- AcpT_tRNA_pos_47_acp3U + amet + b3277_v1_tRNA_4 <-> b3277_v1_tRNA_4_AcpT_tRNA_pos_47_acp3U_cplx. b3277_v1_tRNA_47_MODIF_1, no gene assigned.
- b3277_v1_tRNA_4_AcpT_tRNA_pos_47_acp3U_cplx -> 5mta + AcpT_tRNA_pos_47_acp3U_inact + b3277_v1_tRNA_5 + H+. b3277_v1_tRNA_47_MODIF_2, no gene assigned.
- TrmA_mono + amet + b3277_v1_tRNA_5 <-> b3277_v1_tRNA_5_TrmA_mono_cplx. b3277_v1_tRNA_54_MODIF_1, no gene assigned.
- b3277_v1_tRNA_5_TrmA_mono_cplx -> TrmA_mono_inact + S-Adenosyl-L-homocysteine + b3277_v1_tRNA_6 + H+. b3277_v1_tRNA_54_MODIF_2, no gene assigned.
- TruB_mono + b3277_v1_tRNA_6 <-> b3277_v1_tRNA_6_TruB_mono_cplx. b3277_v1_tRNA_55_MODIF_1, no gene assigned.
- b3277_v1_tRNA_6_TruB_mono_cplx -> TruB_mono_inact + b3277_v1_tRNA_7. b3277_v1_tRNA_55_MODIF_2, no gene assigned.
- YqcB_mono + b3277_v1_tRNA_7 <-> b3277_v1_tRNA_7_YqcB_mono_cplx. b3277_v1_tRNA_65_MODIF_1, no gene assigned.
- b3277_v1_tRNA_7_YqcB_mono_cplx -> YqcB_mono_inact + ileU_tRNA. b3277_v1_tRNA_65_MODIF_2, no gene assigned.
- b3277_v1_RNA + 2 mg2 <-> b3277_v1_tRNA_Mg2. b3277_v1_tRNA_Mg_BIND, no gene assigned.
- Dus_gen + b3277_v1_tRNA_Mg2 + H+ + NADPH <-> b3277_v1_tRNA_Mg2_Dus_gen_cplx. b3277_v1_tRNA_20_MODIF_1, no gene assigned.
- b3277_v1_tRNA_Mg2_Dus_gen_cplx -> Dus_gen_inact + b3277_v1_tRNA_1 + NADP+. b3277_v1_tRNA_20_MODIF_2, no gene assigned.
- Dus_gen + b3277_v1_tRNA_1 + H+ + NADPH <-> b3277_v1_tRNA_1_Dus_gen_cplx. b3277_v1_tRNA_20A_MODIF_1, no gene assigned.
- b3277_v1_tRNA_1_Dus_gen_cplx -> Dus_gen_inact + b3277_v1_tRNA_2 + NADP+. b3277_v1_tRNA_20A_MODIF_2, no gene assigned.
- b3545_RNA + 2 mg2 <-> b3545_tRNA_Mg2. b3545_tRNA_Mg_BIND, no gene assigned.
- Dus_gen + b3545_tRNA_Mg2 + H+ + NADPH <-> b3545_tRNA_Mg2_Dus_gen_cplx. b3545_tRNA_20_MODIF_1, no gene assigned.
- b3545_tRNA_Mg2_Dus_gen_cplx -> Dus_gen_inact + b3545_tRNA_1 + NADP+. b3545_tRNA_20_MODIF_2, no gene assigned.
- MeT_tRNA_pos_32_Um + amet + b3545_tRNA_1 <-> b3545_tRNA_1_MeT_tRNA_pos_32_Um_cplx. b3545_tRNA_32_MODIF_1, no gene assigned.
- b3545_tRNA_1_MeT_tRNA_pos_32_Um_cplx -> MeT_tRNA_pos_32_Um_inact + S-Adenosyl-L-homocysteine + b3545_tRNA_2 + H+. b3545_tRNA_32_MODIF_2, no gene assigned.
- b3658_RNA + 2 mg2 <-> b3658_tRNA_Mg2. b3658_tRNA_Mg_BIND, no gene assigned.
- Dus_gen + b3658_tRNA_Mg2 + H+ + NADPH <-> b3658_tRNA_Mg2_Dus_gen_cplx. b3658_tRNA_20_MODIF_1, no gene assigned.
- b3658_tRNA_Mg2_Dus_gen_cplx -> Dus_gen_inact + b3658_tRNA_1 + NADP+. b3658_tRNA_20_MODIF_2, no gene assigned.
- MiaA_dim + b3658_tRNA_1 + dmpp <-> b3658_tRNA_1_MiaA_dim_cplx. b3658_tRNA_37_MODIF_1, no gene assigned.
- b3658_tRNA_1_MiaA_dim_cplx -> MiaA_dim_inact + b3658_tRNA_2 + Diphosphate. b3658_tRNA_37_MODIF_2, no gene assigned.
- TrmA_mono + amet + b3658_tRNA_2 <-> b3658_tRNA_2_TrmA_mono_cplx. b3658_tRNA_54_MODIF_1, no gene assigned.
- b3658_tRNA_2_TrmA_mono_cplx -> TrmA_mono_inact + S-Adenosyl-L-homocysteine + b3658_tRNA_3 + H+. b3658_tRNA_54_MODIF_2, no gene assigned.
- TruB_mono + b3658_tRNA_3 <-> b3658_tRNA_3_TruB_mono_cplx. b3658_tRNA_55_MODIF_1, no gene assigned.
- b3658_tRNA_3_TruB_mono_cplx -> TruB_mono_inact + selC_tRNA. b3658_tRNA_55_MODIF_2, no gene assigned.
- Ser_RS_ser_amp + selC_tRNA -> Ser_RS_dim_inact + AMP C10H12N5O7P + sec_tRNA_ser. sec_tRNA_CHARG1b, no gene assigned.
- 5fthf + GidA_mono + IscS_dim_S-SH + TrmC_mono + TrmE_dim + TrmU_mono + YccK_mono + YheLMN_cplx + YhhP_mono + amet + ATP C10H12N5O13P3 + b3757_tRNA_1 + FAD + FADH2 + gly + GTP C10H12N5O14P3 + H2O + mg2 + Reduced thioredoxin <-> b3757_tRNA_1_TrmU_mono-YhhP_mono-YheLMN_cplx-YccK_mono-TrmE_dim-GidA_mono-TrmC_mono_cplx. b3757_tRNA_34_MODIF_1, no gene assigned.
- b3757_tRNA_1_TrmU_mono-YhhP_mono-YheLMN_cplx-YccK_mono-TrmE_dim-GidA_mono-TrmC_mono_cplx -> GidA_mono_inact + IscS_dim_S-H + TrmC_mono_inact + TrmE_dim_inact + TrmU_mono_inact + YccK_mono_inact + YheLMN_cplx_inact + YhhP_mono_inact + S-Adenosyl-L-homocysteine + AMP C10H12N5O7P + b3757_tRNA_2 + FAD + FADH2 + GDP C10H12N5O11P2 + glx + 4 H+ + mg2 + Phosphate + Diphosphate + thf + Oxidized thioredoxin. b3757_tRNA_34_MODIF_2, no gene assigned.
- YbbB_dim + b3757_tRNA_2 + H2O + selnp <-> b3757_tRNA_2_YbbB_dim_cplx. b3757_tRNA_34_MODIF_3, no gene assigned.
- b3757_tRNA_2_YbbB_dim_cplx -> YbbB_dim_inact + b3757_tRNA_2_Se + H+ + h2s + Phosphate. b3757_tRNA_34_MODIF_4, no gene assigned.
- MeT_tRNA_pos_37_m2A + amet + b3757_tRNA_2_Se <-> b3757_tRNA_2_Se_MeT_tRNA_pos_37_m2A_cplx. b3757_tRNA_37_MODIF_1_Se, no gene assigned.
- b3757_tRNA_2_Se_MeT_tRNA_pos_37_m2A_cplx -> MeT_tRNA_pos_37_m2A_inact + S-Adenosyl-L-homocysteine + b3757_tRNA_3_Se + H+. b3757_tRNA_37_MODIF_2_Se, no gene assigned.
- TrmA_mono + amet + b3757_tRNA_3_Se <-> b3757_tRNA_3_Se_TrmA_mono_cplx. b3757_tRNA_54_MODIF_1_Se, no gene assigned.
- b3757_tRNA_3_Se_TrmA_mono_cplx -> TrmA_mono_inact + S-Adenosyl-L-homocysteine + b3757_tRNA_4_Se + H+. b3757_tRNA_54_MODIF_2_Se, no gene assigned.
- TruB_mono + b3757_tRNA_4_Se <-> b3757_tRNA_4_Se_TruB_mono_cplx. b3757_tRNA_55_MODIF_1_Se, no gene assigned.
- b3757_tRNA_4_Se_TruB_mono_cplx -> TruB_mono_inact + gltU_tRNA_Se. b3757_tRNA_55_MODIF_2_Se, no gene assigned.
- gltU_tRNA_Se -> gltU_tRNA. TEMP_gltU_tRNA, no gene assigned.
- gltU_tRNA + 0.1 glu1_tRNA_min_slack + 100000 glu1_tRNA_max_slack -> glu1_tRNA. gluU_to_glu1, no gene assigned.
- MeT_tRNA_pos_37_m2A + amet + b3757_tRNA_2 <-> b3757_tRNA_2_MeT_tRNA_pos_37_m2A_cplx. b3757_tRNA_37_MODIF_1, no gene assigned.
- b3757_tRNA_2_MeT_tRNA_pos_37_m2A_cplx -> MeT_tRNA_pos_37_m2A_inact + S-Adenosyl-L-homocysteine + b3757_tRNA_3 + H+. b3757_tRNA_37_MODIF_2, no gene assigned.
- TrmA_mono + amet + b3757_tRNA_3 <-> b3757_tRNA_3_TrmA_mono_cplx. b3757_tRNA_54_MODIF_1, no gene assigned.
- b3757_tRNA_3_TrmA_mono_cplx -> TrmA_mono_inact + S-Adenosyl-L-homocysteine + b3757_tRNA_4 + H+. b3757_tRNA_54_MODIF_2, no gene assigned.
- TruB_mono + b3757_tRNA_4 <-> b3757_tRNA_4_TruB_mono_cplx. b3757_tRNA_55_MODIF_1, no gene assigned.
- b3757_tRNA_4_TruB_mono_cplx -> TruB_mono_inact + gltU_tRNA. b3757_tRNA_55_MODIF_2, no gene assigned.
- TiaE_mono + glx + H+ + NADH -> TiaE_glx_cplx. GLYCLTDx_TiaE_A, no gene assigned.
- TiaE_glx_cplx -> TiaE_glyclt_cplx. GLYCLTDx_TiaE_B, no gene assigned.
- TiaE_glyclt_cplx -> NAD+ + Glycolate C2H3O3 + TiaE_mono_inact. GLYCLTDx_TiaE_C, no gene assigned.
- Glycolate C2H3O3 + q8 + GlcD_GlcF_GlcE_cplx -> GlcD_GlcF_GlcE_glyclt_cplx. GLYCTO2_GlcD_GlcF_GlcE_A, no gene assigned.
- GlcD_GlcF_GlcE_glyclt_cplx -> GlcD_GlcF_GlcE_q8h2_cplx. GLYCTO2_GlcD_GlcF_GlcE_B, no gene assigned.
- GlcD_GlcF_GlcE_q8h2_cplx -> glx + q8h2 + GlcD_GlcF_GlcE_cplx_inact. GLYCTO2_GlcD_GlcF_GlcE_C, no gene assigned.
- GlcD_GlcF_GlcE_cplx_inact -> GlcD_GlcF_GlcE_cplx + DM_GlcD_GlcF_GlcE_cplx_ProtM_min_slack + DM_GlcD_GlcF_GlcE_cplx_ProtM_max_slack. GlcD_GlcF_GlcE_DREC, no gene assigned.
- GlcD_GlcF_GlcE_cplx + DM_GlcD_GlcF_GlcE_cplx_ProtM_min_slack + 100000 DM_GlcD_GlcF_GlcE_cplx_ProtM_max_slack ->. DM_GlcD_GlcF_GlcE_cplx, no gene assigned.
- Glycolate C2H3O3 + mqn8 + GlcD_GlcF_GlcE_cplx -> GlcD_GlcF_GlcE_glyclt_cplx_2. GLYCTO3_GlcD_GlcF_GlcE_A, no gene assigned.
- GlcD_GlcF_GlcE_glyclt_cplx_2 -> GlcD_GlcF_GlcE_mql8_cplx. GLYCTO3_GlcD_GlcF_GlcE_B, no gene assigned.
- GlcD_GlcF_GlcE_mql8_cplx -> glx + mql8 + GlcD_GlcF_GlcE_cplx_inact. GLYCTO3_GlcD_GlcF_GlcE_C, no gene assigned.
- TiaE_mono + glx + H+ + NADPH -> TiaE_glx_cplx_2. GLYCLTDy_TiaE_A, no gene assigned.
- TiaE_glx_cplx_2 -> TiaE_glyclt_cplx_2. GLYCLTDy_TiaE_B, no gene assigned.
- TiaE_glyclt_cplx_2 -> NADP+ + Glycolate C2H3O3 + TiaE_mono_inact. GLYCLTDy_TiaE_C, no gene assigned.
- 2-Demethylmenaquinone 8 + Glycolate C2H3O3 + GlcD_GlcF_GlcE_cplx -> GlcD_GlcF_GlcE_glyclt_cplx_3. GLYCTO4_GlcD_GlcF_GlcE_A, no gene assigned.
- GlcD_GlcF_GlcE_glyclt_cplx_3 -> GlcD_GlcF_GlcE_2dmmql8_cplx. GLYCTO4_GlcD_GlcF_GlcE_B, no gene assigned.
- GlcD_GlcF_GlcE_2dmmql8_cplx -> glx + 2-Demethylmenaquinol 8 + GlcD_GlcF_GlcE_cplx_inact. GLYCTO4_GlcD_GlcF_GlcE_C, no gene assigned.
- 2-Demethylmenaquinol 8 + dmso + DmsA_DmsB_DmsC_cplx -> DmsA_DmsB_DmsC_dmso_cplx_2. DMSOR2_DmsA_DmsB_DmsC_A, no gene assigned.
- DmsA_DmsB_DmsC_dmso_cplx_2 -> DmsA_DmsB_DmsC_dms_cplx_2. DMSOR2_DmsA_DmsB_DmsC_B, no gene assigned.
- DmsA_DmsB_DmsC_dms_cplx_2 -> H2O + 2-Demethylmenaquinone 8 + dms + DmsA_DmsB_DmsC_cplx_inact. DMSOR2_DmsA_DmsB_DmsC_C, no gene assigned.
- 2-Demethylmenaquinone 8 + Glycerol 3-phosphate + GlpA_GlpB_GlpC_cplx -> GlpA_GlpB_GlpC_2dmmq8_cplx. G3PD7_GlpA_GlpB_GlpC_A, no gene assigned.
- GlpA_GlpB_GlpC_2dmmq8_cplx -> GlpA_GlpB_GlpC_dhap_cplx_3. G3PD7_GlpA_GlpB_GlpC_B, no gene assigned.
- GlpA_GlpB_GlpC_dhap_cplx_3 -> 2-Demethylmenaquinol 8 + dhap + GlpA_GlpB_GlpC_cplx_inact. G3PD7_GlpA_GlpB_GlpC_C, no gene assigned.
- 2-Demethylmenaquinol 8 + fum + FrdD_FrdC_FrdB_FrdA_cplx -> FrdD_FrdC_FrdB_FrdA_2dmmql8_cplx. FRD3_FrdD_FrdC_FrdB_FrdA_A, no gene assigned.
- FrdD_FrdC_FrdB_FrdA_2dmmql8_cplx -> FrdD_FrdC_FrdB_FrdA_2dmmq8_cplx. FRD3_FrdD_FrdC_FrdB_FrdA_B, no gene assigned.
- FrdD_FrdC_FrdB_FrdA_2dmmq8_cplx -> 2-Demethylmenaquinone 8 + succ + FrdD_FrdC_FrdB_FrdA_cplx_inact. FRD3_FrdD_FrdC_FrdB_FrdA_C, no gene assigned.
- 4 H+ + NADH + 2-Demethylmenaquinone 8 + NuoN_NuoM_NuoL_NuoK_NuoJ_NuoI_NuoH_NuoG_NuoF_NuoE_NuoC_NuoB_NuoA_cplx -> NuoN_NuoM_NuoL_NuoK_NuoJ_NuoI_NuoH_NuoG_NuoF_NuoE_NuoC_NuoB_NuoA_2dmmq8_cplx. NADH18pp_NuoN_NuoM_NuoL_NuoK_NuoJ_NuoI_NuoH_NuoG_NuoF_NuoE_NuoC_NuoB_NuoA_A, no gene assigned.
- NuoN_NuoM_NuoL_NuoK_NuoJ_NuoI_NuoH_NuoG_NuoF_NuoE_NuoC_NuoB_NuoA_2dmmq8_cplx -> NuoN_NuoM_NuoL_NuoK_NuoJ_NuoI_NuoH_NuoG_NuoF_NuoE_NuoC_NuoB_NuoA_2dmmql8_cplx. NADH18pp_NuoN_NuoM_NuoL_NuoK_NuoJ_NuoI_NuoH_NuoG_NuoF_NuoE_NuoC_NuoB_NuoA_B, no gene assigned.
- Ndh_mono + H+ + NADH + 2-Demethylmenaquinone 8 -> Ndh_2dmmq8_cplx. NADH9_Ndh_A, no gene assigned.
- Ndh_2dmmq8_cplx -> Ndh_2dmmql8_cplx. NADH9_Ndh_B, no gene assigned.
- Ndh_2dmmql8_cplx -> NAD+ + 2-Demethylmenaquinol 8 + Ndh_mono_inact. NADH9_Ndh_C, no gene assigned.
- H+ + 2-Demethylmenaquinol 8 + tmao + DmsA_DmsB_DmsC_cplx -> DmsA_DmsB_DmsC_tmao_cplx_2. TMAOR2_DmsA_DmsB_DmsC_A, no gene assigned.
- DmsA_DmsB_DmsC_tmao_cplx_2 -> DmsA_DmsB_DmsC_tma_cplx_2. TMAOR2_DmsA_DmsB_DmsC_B, no gene assigned.
- DmsA_DmsB_DmsC_tma_cplx_2 -> H2O + 2-Demethylmenaquinone 8 + tma + DmsA_DmsB_DmsC_cplx_inact. TMAOR2_DmsA_DmsB_DmsC_C, no gene assigned.
- MdaB_mono + H+ + NADPH + 2-Demethylmenaquinone 8 -> MdaB_2dmmq8_cplx. NADPHQR4_MdaB_A, no gene assigned.
- MdaB_2dmmq8_cplx -> MdaB_2dmmql8_cplx. NADPHQR4_MdaB_B, no gene assigned.
- MdaB_2dmmql8_cplx -> NADP+ + 2-Demethylmenaquinol 8 + MdaB_mono_inact. NADPHQR4_MdaB_C, no gene assigned.
- MdaB_mono_inact -> MdaB_mono + DM_MdaB_mono_ProtM_min_slack + DM_MdaB_mono_ProtM_max_slack. MdaB_DREC, no gene assigned.
- MdaB_mono + DM_MdaB_mono_ProtM_min_slack + 100000 DM_MdaB_mono_ProtM_max_slack ->. DM_MdaB_mono, no gene assigned.
- MdaB_mono + H+ + NADPH + q8 -> MdaB_q8_cplx. NADPHQR2_MdaB_A, no gene assigned.
- MdaB_q8_cplx -> MdaB_q8h2_cplx. NADPHQR2_MdaB_B, no gene assigned.
- MdaB_q8h2_cplx -> NADP+ + q8h2 + MdaB_mono_inact. NADPHQR2_MdaB_C, no gene assigned.
- 2 H+ + 0.5 O2 + q8h2 + CydA_CydB_cplx -> CydA_CydB_q8h2_cplx. CYTBDpp_CydA_CydB_A, no gene assigned.
- CydA_CydB_q8h2_cplx -> CydA_CydB_q8_cplx. CYTBDpp_CydA_CydB_B, no gene assigned.
- 2 H+ + no3 + q8h2 + NarG_NarH_NarJ_NarI_cplx -> NarG_NarH_NarJ_NarI_no3_cplx. NO3R1pp_NarG_NarH_NarJ_NarI[p]_A, no gene assigned.
- NarG_NarH_NarJ_NarI_no3_cplx -> NarG_NarH_NarJ_NarI_no2_cplx. NO3R1pp_NarG_NarH_NarJ_NarI[p]_B, no gene assigned.
- MdaB_mono + H+ + NADPH + mqn8 -> MdaB_mqn8_cplx. NADPHQR3_MdaB_A, no gene assigned.
- MdaB_mqn8_cplx -> MdaB_mql8_cplx. NADPHQR3_MdaB_B, no gene assigned.
- MdaB_mql8_cplx -> NADP+ + mql8 + MdaB_mono_inact. NADPHQR3_MdaB_C, no gene assigned.
- 2 H+ + mql8 + 0.5 O2 + AppC_AppB_cplx -> AppC_AppB_mql8_cplx. CYTBD2pp_AppC_AppB_A, no gene assigned.
- AppC_AppB_mql8_cplx -> AppC_AppB_mqn8_cplx. CYTBD2pp_AppC_AppB_B, no gene assigned.
- dmso + mql8 + YnfE_YnfF_YnfG_YnfH_cplx -> YnfE_YnfF_YnfG_YnfH_dmso_cplx. DMSOR1_YnfE_YnfF_YnfG_YnfH_A, no gene assigned.
- YnfE_YnfF_YnfG_YnfH_dmso_cplx -> YnfE_YnfF_YnfG_YnfH_dms_cplx. DMSOR1_YnfE_YnfF_YnfG_YnfH_B, no gene assigned.
- YnfE_YnfF_YnfG_YnfH_dms_cplx -> H2O + dms + mqn8 + YnfE_YnfF_YnfG_YnfH_cplx_inact. DMSOR1_YnfE_YnfF_YnfG_YnfH_C, no gene assigned.
- YnfE_YnfF_YnfG_YnfH_cplx_inact -> YnfE_YnfF_YnfG_YnfH_cplx + DM_YnfE_YnfF_YnfG_YnfH_cplx_ProtM_min_slack + DM_YnfE_YnfF_YnfG_YnfH_cplx_ProtM_max_slack. YnfE_YnfF_YnfG_YnfH_DREC, no gene assigned.